# Biosynthesis of secondary metabolites - Acinetobacter baumannii MDR-TJ (part 3 of 3)
KEGG pathway abr01110
Organism: Acinetobacter baumannii MDR-TJ (Prokaryotes > Bacteria > other Gammaproteobacteria > Acinetobacter)
Derived from the reference map by orthology, which does not show that the pathway is active here.

## Further reactions
- L-Glutamate 5-semialdehyde <=> L-Glutamyl 5-phosphate. L-Glutamate 5-semialdehyde + Orthophosphate + NADP+ <=> L-Glutamyl 5-phosphate + NADPH + H+ (R03313, EC 1.2.1.41). Catalysed by glutamate-5-semialdehyde dehydrogenase: ABTJ_03285.
- N-Acetyl-L-glutamate 5-semialdehyde <=> N-Acetyl-L-glutamate 5-phosphate. N-Acetyl-L-glutamate 5-semialdehyde + Orthophosphate + NADP+ <=> N-Acetyl-L-glutamate 5-phosphate + NADPH + H+ (R03443, EC 1.2.1.38). Catalysed by N-acetyl-gamma-glutamyl-phosphate reductase: ABTJ_01686.
- N-Methylputrescine <=> 1-Methylpyrrolinium. N-Methylputrescine + Oxygen + H+ <=> 1-Methylpyrrolinium + Hydrogen peroxide + Ammonia (R04027, EC 1.4.3.21). Catalysed by primary-amine oxidase: ABTJ_01742.
- sn-Glycerol 3-phosphate <=> Glycerone phosphate. sn-Glycerol 3-phosphate + NAD+ <=> Glycerone phosphate + NADH + H+ (R00842, EC 1.1.1.94). Catalysed by glycerol-3-phosphate dehydrogenase (NAD(P)+): ABTJ_01260.
- sn-Glycerol 3-phosphate <=> Glycerone phosphate. sn-Glycerol 3-phosphate + NADP+ <=> Glycerone phosphate + NADPH + H+ (R00844, EC 1.1.1.94). Catalysed by glycerol-3-phosphate dehydrogenase (NAD(P)+): ABTJ_01260.
- sn-Glycerol 3-phosphate <=> Glycerone phosphate. sn-Glycerol 3-phosphate + FAD <=> Glycerone phosphate + FADH2 (R00848, EC 1.1.5.3). Catalysed by glycerol-3-phosphate dehydrogenase: ABTJ_00799.
- sn-Glycerol 3-phosphate <=> 1-Acyl-sn-glycerol 3-phosphate. sn-Glycerol 3-phosphate + Acyl-CoA <=> 1-Acyl-sn-glycerol 3-phosphate + CoA (R00851, EC 2.3.1.15). Catalysed by glycerol-3-phosphate O-acyltransferase: ABTJ_00400.
- D-Ribulose 5-phosphate <=> D-Xylulose 5-phosphate (R01529, EC 5.1.3.1). Catalysed by ribulose-phosphate 3-epimerase: ABTJ_03128, ABTJ_03698.
- 2-Polyprenyl-6-methoxyphenol <=> 2-Polyprenyl-6-methoxy-1,4-benzoquinone. 2-Polyprenyl-6-methoxyphenol + Oxygen <=> 2-Polyprenyl-6-methoxy-1,4-benzoquinone + H2O (R08773, EC 1.14.13.-). Catalysed by 2-octaprenyl-6-methoxyphenol hydroxylase: ABTJ_02641.
- 2-Polyprenyl-6-methoxy-1,4-benzoquinone <=> 2-Polyprenyl-3-methyl-6-methoxy-1,4-benzoquinone. 2-Polyprenyl-6-methoxy-1,4-benzoquinone + S-Adenosyl-L-methionine <=> 2-Polyprenyl-3-methyl-6-methoxy-1,4-benzoquinone + S-Adenosyl-L-homocysteine (R08774). Catalysed by demethylmenaquinone methyltransferase / 2-methoxy-6-polyprenyl-1,4-benzoquinol methylase: ABTJ_03423.
- 2-Polyprenyl-3-methyl-6-methoxy-1,4-benzoquinone <=> 2-Polyprenyl-3-methyl-5-hydroxy-6-methoxy-1,4-benzoquinone. 2-Polyprenyl-3-methyl-6-methoxy-1,4-benzoquinone + Reduced acceptor + Oxygen <=> 2-Polyprenyl-3-methyl-5-hydroxy-6-methoxy-1,4-benzoquinone + Acceptor + H2O (R08775, EC 1.14.13.-). Catalysed by 3-demethoxyubiquinol 3-hydroxylase: ABTJ_01409.
- D-Fructose 1,6-bisphosphate <=> Glycerone phosphate + D-Glyceraldehyde 3-phosphate (R01068, EC 4.1.2.13). Catalysed by fructose-bisphosphate aldolase, class II: ABTJ_02116.
- D-Glyceraldehyde 3-phosphate <=> Glycerone phosphate (R01015, EC 5.3.1.1). Catalysed by triosephosphate isomerase (TIM): ABTJ_03444.
- D-Glyceraldehyde 3-phosphate <=> 3-Phospho-D-glyceroyl phosphate. D-Glyceraldehyde 3-phosphate + Orthophosphate + NAD+ <=> 3-Phospho-D-glyceroyl phosphate + NADH + H+ (R01061, EC 1.2.1.12). Catalysed by glyceraldehyde 3-phosphate dehydrogenase (phosphorylating): ABTJ_00936, ABTJ_02553.
- D-Glyceraldehyde 3-phosphate + D-Fructose 6-phosphate <=> D-Erythrose 4-phosphate + D-Xylulose 5-phosphate. D-Fructose 6-phosphate + D-Glyceraldehyde 3-phosphate <=> D-Erythrose 4-phosphate + D-Xylulose 5-phosphate (R01067, EC 2.2.1.1). Catalysed by transketolase: ABTJ_02142, ABTJ_02840, ABTJ_02841.
- D-Glyceraldehyde 3-phosphate + Sedoheptulose 7-phosphate <=> D-Xylulose 5-phosphate + D-Ribose 5-phosphate. Sedoheptulose 7-phosphate + D-Glyceraldehyde 3-phosphate <=> D-Ribose 5-phosphate + D-Xylulose 5-phosphate (R01641, EC 2.2.1.1). Catalysed by transketolase: ABTJ_02142, ABTJ_02840, ABTJ_02841.
- D-Ribose 5-phosphate <=> 5-Phospho-alpha-D-ribose 1-diphosphate. ATP + D-Ribose 5-phosphate <=> AMP + 5-Phospho-alpha-D-ribose 1-diphosphate (R01049, EC 2.7.6.1). Catalysed by ribose-phosphate pyrophosphokinase: ABTJ_01837, ABTJ_02983.
- D-Ribose 5-phosphate <=> D-Ribulose 5-phosphate (R01056, EC 5.3.1.6). Catalysed by ribose 5-phosphate isomerase A: ABTJ_01683.
- D-Glyceraldehyde 3-phosphate + Sedoheptulose 7-phosphate <=> D-Erythrose 4-phosphate + D-Fructose 6-phosphate. Sedoheptulose 7-phosphate + D-Glyceraldehyde 3-phosphate <=> D-Erythrose 4-phosphate + D-Fructose 6-phosphate (R08575, EC 2.2.1.2). Catalysed by transaldolase: ABTJ_01484.
- D-Fructose 6-phosphate <=> D-Fructose 1,6-bisphosphate. D-Fructose 1,6-bisphosphate + H2O <=> D-Fructose 6-phosphate + Orthophosphate (R00762, EC 3.1.3.11). Catalysed by fructose-1,6-bisphosphatase I: ABTJ_00876.
- 2-Oxoadipate <=> Glutaryl-CoA. 2-Oxoadipate + CoA + NAD+ <=> Glutaryl-CoA + CO2 + NADH + H+ (R01933, EC 1.2.1.-). Catalysed by dihydrolipoyl dehydrogenase: ABTJ_00519, ABTJ_00758, ABTJ_01970; 2-oxoglutarate dehydrogenase E2 component (dihydrolipoamide succinyltransferase): ABTJ_00757.
- Glutaryl-CoA <=> Crotonoyl-CoA. Glutaryl-CoA + Electron-transferring flavoprotein <=> Crotonoyl-CoA + Reduced electron-transferring flavoprotein + CO2 (R02488, EC 1.3.8.6). Catalysed by glutaryl-CoA dehydrogenase: ABTJ_03111.
- Indole <=> L-Tryptophan. L-Serine + Indole <=> L-Tryptophan + H2O (R00674, EC 4.2.1.20). Catalysed by tryptophan synthase alpha chain: ABTJ_00588; tryptophan synthase beta chain: ABTJ_00583, ABTJ_01980.
- Shikimate <=> 3-Dehydroshikimate. Shikimate + PQQ <=> 3-Dehydroshikimate + PQQH2 (R02415, EC 1.1.5.8). Catalysed by quinate dehydrogenase (quinone): ABTJ_01718, ABTJ_03085.
- Urea <=> Urea-1-carboxylate. ATP + Urea + HCO3- <=> ADP + Orthophosphate + Urea-1-carboxylate (R00774, EC 6.3.4.6). Catalysed by urea/guanidine carboxylase: ABTJ_02426.
- Urea-1-carboxylate <=> CO2. Urea-1-carboxylate + H2O <=> 2 CO2 + 2 Ammonia (R00005, EC 3.5.1.54). Catalysed by allophanate hydrolase: ABTJ_02420.
- Propanoyl-CoA <=> (S)-Methylmalonyl-CoA. ATP + Propanoyl-CoA + HCO3- <=> ADP + Orthophosphate + (S)-Methylmalonyl-CoA (R01859, EC 6.4.1.3). Catalysed by acetyl-CoA/propionyl-CoA/long-chain acyl-CoA carboxylase, biotin carboxylase, biotin carboxyl carrier protein: ABTJ_02438.
- Prephenate <=> 3-(4-Hydroxyphenyl)pyruvate. Prephenate + NAD+ <=> 3-(4-Hydroxyphenyl)pyruvate + CO2 + NADH + H+ (R01728, EC 1.3.1.12). Catalysed by cyclohexadieny/prephenate dehydrogenase / 3-phosphoshikimate 1-carboxyvinyltransferase: ABTJ_01244.
- Isocitrate <=> Oxalosuccinate. Isocitrate + NADP+ <=> Oxalosuccinate + NADPH + H+ (R01899, EC 1.1.1.42). Catalysed by isocitrate dehydrogenase: ABTJ_01028, ABTJ_01030.
- Oxalosuccinate <=> 2-Oxoglutarate. Oxalosuccinate <=> 2-Oxoglutarate + CO2 (R00268, EC 1.1.1.42). Catalysed by isocitrate dehydrogenase: ABTJ_01028, ABTJ_01030.
- (S)-Malate <=> Oxaloacetate. (S)-Malate + Quinone <=> Oxaloacetate + Hydroquinone (R00361, EC 1.1.5.4). Catalysed by malate dehydrogenase (quinone): ABTJ_02885.
- (S)-Malate <=> Fumarate. (S)-Malate <=> Fumarate + H2O (R01082, EC 4.2.1.2). Catalysed by fumarate hydratase, class I: ABTJ_03293; fumarate hydratase, class II: ABTJ_01598.
- D-Glucose 1-phosphate <=> alpha-D-Glucose 6-phosphate (R00959, EC 5.4.2.2). Catalysed by phosphomannomutase / phosphoglucomutase: ABTJ_02925.
- alpha-D-Glucose 6-phosphate <=> beta-D-Glucose 6-phosphate (R02739, EC 5.3.1.9). Catalysed by glucose-6-phosphate isomerase: ABTJ_03745.
- D-Glucono-1,5-lactone 6-phosphate <=> 6-Phospho-D-gluconate. D-Glucono-1,5-lactone 6-phosphate + H2O <=> 6-Phospho-D-gluconate (R02035, EC 3.1.1.31). Catalysed by 6-phosphogluconolactonase: ABTJ_01498.
- alpha-D-Glucose 6-phosphate <=> beta-D-Fructose 6-phosphate (R02740, EC 5.3.1.9). Catalysed by glucose-6-phosphate isomerase: ABTJ_03745.
- alpha-D-Glucose 6-phosphate <=> D-Fructose 6-phosphate (R13199, EC 5.3.1.9). Catalysed by glucose-6-phosphate isomerase: ABTJ_03745.
- D-Glucose 1-phosphate <=> D-Glucose 6-phosphate (R08639, EC 5.4.2.2). Catalysed by phosphomannomutase / phosphoglucomutase: ABTJ_02925.
- D-Gluconic acid <=> 6-Phospho-D-gluconate. ATP + D-Gluconic acid <=> ADP + 6-Phospho-D-gluconate (R01737, EC 2.7.1.12). Catalysed by gluconokinase: ABTJ_03287.
- D-Glucose <=> D-Glucono-1,5-lactone. D-Glucose + Ubiquinone <=> D-Glucono-1,5-lactone + Ubiquinol (R06620, EC 1.1.5.2). Catalysed by quinoprotein glucose dehydrogenase: ABTJ_00609, ABTJ_01640, ABTJ_01791.
- D-Glucose 6-phosphate <=> D-Fructose 6-phosphate (R00771, EC 5.3.1.9). Catalysed by glucose-6-phosphate isomerase: ABTJ_03745.
- 1D-myo-Inositol 3-phosphate <=> myo-Inositol. 1D-myo-Inositol 3-phosphate + H2O <=> myo-Inositol + Orthophosphate (R01187, EC 3.1.3.25). Catalysed by myo-inositol-1(or 4)-monophosphatase: ABTJ_00386.
- L-Homoserine <=> O-Succinyl-L-homoserine. Succinyl-CoA + L-Homoserine <=> CoA + O-Succinyl-L-homoserine (R01777, EC 2.3.1.46). Catalysed by homoserine O-acetyltransferase/O-succinyltransferase: ABTJ_03302.
- Succinate <=> Succinyl-CoA. ATP + Succinate + CoA <=> ADP + Orthophosphate + Succinyl-CoA (R00405, EC 6.2.1.5). Catalysed by succinyl-CoA synthetase alpha subunit: ABTJ_00760; succinyl-CoA synthetase beta subunit: ABTJ_00759.
- Succinate <=> Fumarate. Quinone + Succinate <=> Hydroquinone + Fumarate (R02164, EC 1.3.5.1). Catalysed by succinate dehydrogenase flavoprotein subunit: ABTJ_00754; succinate dehydrogenase iron-sulfur subunit: ABTJ_00755; succinate dehydrogenase cytochrome b subunit: ABTJ_00752; succinate dehydrogenase membrane anchor subunit: ABTJ_00753.
- Succinate <=> Succinyl-CoA. Succinyl-CoA + Acetate <=> Acetyl-CoA + Succinate (R10343, EC 2.8.3.18). Catalysed by succinyl-CoA:acetate CoA-transferase: ABTJ_00260.
- L-Threonine <=> 2-Oxobutanoate. L-Threonine <=> 2-Oxobutanoate + Ammonia (R00996, EC 4.3.1.19). Catalysed by threonine dehydratase: ABTJ_00671, ABTJ_01682.
- beta-Citronellol <=> (R)-(+)-Citronellal. beta-Citronellol + NAD+ <=> (R)-(+)-Citronellal + NADH + H+ (R10125, EC 1.1.1.-). Catalysed by citronellol/citronellal dehydrogenase: ABTJ_00490.
- Penicillin <=> 6-Aminopenicillanate. Penicillin + H2O <=> Carboxylate + 6-Aminopenicillanate (R02170, EC 3.5.1.11). Catalysed by penicillin G amidase: ABTJ_01745.
- Fe-coproporphyrin III <=> Coproporphyrin III. Fe-coproporphyrin III + 2 H+ <=> Coproporphyrin III + Fe2+ (R11329, EC 4.99.1.9). Catalysed by protoporphyrin/coproporphyrin ferrochelatase: ABTJ_03395.
- Aminofructose 6-phosphate <=> Iminoerythrose 4-phosphate. Aminofructose 6-phosphate + D-Ribose 5-phosphate <=> Iminoerythrose 4-phosphate + Sedoheptulose 7-phosphate (R06590, EC 2.2.1.1). Catalysed by transketolase: ABTJ_02142, ABTJ_02840, ABTJ_02841.
- Cadaverine <=> 5-Aminopentanal. Cadaverine + H2O + Oxygen <=> 5-Aminopentanal + Ammonia + Hydrogen peroxide (R06740, EC 1.4.3.21). Catalysed by primary-amine oxidase: ABTJ_01742.
- AMP <=> ADP. ATP + AMP <=> 2 ADP (R00127, EC 2.7.4.3). Catalysed by adenylate kinase: ABTJ_02788.
- IMP <=> 1-(5'-Phosphoribosyl)-5-formamido-4-imidazolecarboxamide. IMP + H2O <=> 1-(5'-Phosphoribosyl)-5-formamido-4-imidazolecarboxamide (R01127, EC 3.5.4.10). Catalysed by phosphoribosylaminoimidazolecarboxamide formyltransferase / IMP cyclohydrolase: ABTJ_01355.
- IMP <=> Xanthosine 5'-phosphate. IMP + NAD+ + H2O <=> Xanthosine 5'-phosphate + NADH + H+ (R01130, EC 1.1.1.205). Catalysed by IMP dehydrogenase: ABTJ_00163.
- Xanthosine 5'-phosphate <=> Xanthine. Xanthosine 5'-phosphate + Diphosphate <=> Xanthine + 5-Phospho-alpha-D-ribose 1-diphosphate (R02142, EC 2.4.2.22, 2.4.2.8). Catalysed by hypoxanthine phosphoribosyltransferase: ABTJ_03829; xanthine phosphoribosyltransferase: ABTJ_00463.
- Xanthosine 5'-phosphate <=> Xanthosine. Xanthosine 5'-phosphate + H2O <=> Xanthosine + Orthophosphate (R02719, EC 3.1.3.5). Catalysed by 5'-nucleotidase: ABTJ_01913; 5'/3'-nucleotidase: ABTJ_01075.
- Xanthosine <=> Xanthine. Xanthosine + Orthophosphate <=> Xanthine + alpha-D-Ribose 1-phosphate (R02297, EC 2.4.2.1). Catalysed by purine/pyrimidine-nucleoside phosphorylase: ABTJ_03451.
- L-Asparagine <=> L-Aspartate. L-Asparagine + H2O <=> L-Aspartate + Ammonia (R00485, EC 3.5.1.1, 3.5.1.38). Catalysed by L-asparaginase: ABTJ_03350; glutamin-(asparagin-)ase: ABTJ_02205.
- Sulfate <=> Adenylyl sulfate. ATP + Sulfate <=> Diphosphate + Adenylyl sulfate (R00529, EC 2.7.7.4). Catalysed by sulfate adenylyltransferase subunit 1: ABTJ_02809; sulfate adenylyltransferase subunit 2: ABTJ_02810.
- Ethanol <=> Acetaldehyde. Ethanol + NADP+ <=> Acetaldehyde + NADPH + H+ (R00746, EC 1.1.1.2). Catalysed by alcohol/geraniol dehydrogenase (NADP+): ABTJ_00046; alcohol dehydrogenase (NADP+): ABTJ_01830.
- Ethanol <=> Acetaldehyde. Ethanol + NAD+ <=> Acetaldehyde + NADH + H+ (R00754, EC 1.1.1.1). Catalysed by S-(hydroxymethyl)glutathione dehydrogenase / alcohol dehydrogenase: ABTJ_01898, ABTJ_p2068; alcohol dehydrogenase: ABTJ_01445.
- 5-Phosphoribosylamine <=> 5-Phospho-alpha-D-ribose 1-diphosphate. 5-Phosphoribosylamine + Diphosphate + L-Glutamate <=> L-Glutamine + 5-Phospho-alpha-D-ribose 1-diphosphate + H2O (R01072, EC 2.4.2.14). Catalysed by amidophosphoribosyltransferase: ABTJ_01266.
- L-Leucine <=> 4-Methyl-2-oxopentanoate. L-Leucine + 2-Oxoglutarate <=> 4-Methyl-2-oxopentanoate + L-Glutamate (R01090, EC 2.6.1.42). Catalysed by branched-chain amino acid aminotransferase: ABTJ_00550.
- Butanoyl-CoA <=> Crotonoyl-CoA. Butanoyl-CoA + FAD <=> FADH2 + Crotonoyl-CoA (R01175, EC 1.3.8.1, 1.3.8.7). Catalysed by butyryl-CoA dehydrogenase: ABTJ_03705; acyl-CoA dehydrogenase: ABTJ_00487, ABTJ_01725, ABTJ_01763, ABTJ_02040.
- alpha-D-Glucose <=> beta-D-Glucose (R01602, EC 5.1.3.3). Catalysed by aldose 1-epimerase: ABTJ_02846.
- Apo-[acyl-carrier protein] <=> Acyl-carrier protein. CoA + Apo-[acyl-carrier protein] <=> Adenosine 3',5'-bisphosphate + Acyl-carrier protein (R01625, EC 2.7.8.7). Catalysed by enterobactin synthetase component D / holo-[acyl-carrier protein] synthase: ABTJ_01142.
- (S)-3-Hydroxybutanoyl-CoA <=> Acetoacetyl-CoA. (S)-3-Hydroxybutanoyl-CoA + NAD+ <=> Acetoacetyl-CoA + NADH + H+ (R01975, EC 1.1.1.35). Catalysed by 3-hydroxyacyl-CoA dehydrogenase / enoyl-CoA hydratase / 3-hydroxybutyryl-CoA epimerase: ABTJ_00604; 3-hydroxyacyl-CoA dehydrogenase / enoyl-CoA hydratase / 3-hydroxybutyryl-CoA epimerase / enoyl-CoA isomerase: ABTJ_03469.
- N-Acetylornithine <=> N-Acetyl-L-glutamate 5-semialdehyde. N-Acetylornithine + 2-Oxoglutarate <=> N-Acetyl-L-glutamate 5-semialdehyde + L-Glutamate (R02283, EC 2.6.1.11). Catalysed by acetylornithine/N-succinyldiaminopimelate aminotransferase: ABTJ_01659.
- Long-chain aldehyde <=> Long-chain acyl-CoA. Long-chain aldehyde + CoA + NADP+ <=> Long-chain acyl-CoA + NADPH + H+ (R02620, EC 1.2.1.-). Catalysed by fatty acyl-CoA reductase: ABTJ_00265.
- Long-chain alcohol <=> Wax ester. Long-chain acyl-CoA + Long-chain alcohol <=> CoA + Wax ester (R13459, EC 2.3.1.75). Catalysed by wax synthase / diacylglycerol O-acyltransferase: ABTJ_00687.
- (R,R)-Butane-2,3-diol <=> (R)-Acetoin. (R,R)-Butane-2,3-diol + NAD+ <=> (R)-Acetoin + NADH + H+ (R02946, EC 1.1.1.4). Catalysed by (R,R)-butanediol dehydrogenase / meso-butanediol dehydrogenase / diacetyl reductase: ABTJ_01968; meso-butanediol dehydrogenase / (S,S)-butanediol dehydrogenase / diacetyl reductase: ABTJ_01969.
- (S)-3-Hydroxybutanoyl-CoA <=> Crotonoyl-CoA. (S)-3-Hydroxybutanoyl-CoA <=> Crotonoyl-CoA + H2O (R03026, EC 4.2.1.17). Catalysed by enoyl-CoA hydratase: ABTJ_02317, ABTJ_02366, ABTJ_03704; 3-hydroxyacyl-CoA dehydrogenase / enoyl-CoA hydratase / 3-hydroxybutyryl-CoA epimerase: ABTJ_00604; 3-hydroxyacyl-CoA dehydrogenase / enoyl-CoA hydratase / 3-hydroxybutyryl-CoA epimerase / enoyl-CoA isomerase: ABTJ_03469.
- (S)-2-Methylbutanoyl-CoA <=> 2-Methylbut-2-enoyl-CoA. (S)-2-Methylbutanoyl-CoA + Acceptor <=> 2-Methylbut-2-enoyl-CoA + Reduced acceptor (R03172, EC 1.3.8.1, 1.3.8.7). Catalysed by butyryl-CoA dehydrogenase: ABTJ_03705; acyl-CoA dehydrogenase: ABTJ_00487, ABTJ_01725, ABTJ_01763, ABTJ_02040.
- (S,S)-Butane-2,3-diol <=> (S)-Acetoin. (S,S)-Butane-2,3-diol + NAD+ <=> (S)-Acetoin + NADH + H+ (R03707, EC 1.1.1.76). Catalysed by meso-butanediol dehydrogenase / (S,S)-butanediol dehydrogenase / diacetyl reductase: ABTJ_01969.
- 5-Phosphoribosylamine <=> 5'-Phosphoribosylglycinamide. ATP + 5-Phosphoribosylamine + Glycine <=> ADP + Orthophosphate + 5'-Phosphoribosylglycinamide (R04144, EC 6.3.4.13). Catalysed by phosphoribosylamine---glycine ligase: ABTJ_01354.
- 5'-Phosphoribosylglycinamide <=> 5'-Phosphoribosyl-N-formylglycinamide. 10-Formyltetrahydrofolate + 5'-Phosphoribosylglycinamide <=> Tetrahydrofolate + 5'-Phosphoribosyl-N-formylglycinamide (R04325, EC 2.1.2.2). Catalysed by phosphoribosylglycinamide formyltransferase 1: ABTJ_00866.
- 5'-Phosphoribosyl-N-formylglycinamide <=> 2-(Formamido)-N1-(5'-phosphoribosyl)acetamidine. ATP + 5'-Phosphoribosyl-N-formylglycinamide + L-Glutamine + H2O <=> ADP + Orthophosphate + 2-(Formamido)-N1-(5'-phosphoribosyl)acetamidine + L-Glutamate (R04463, EC 6.3.5.3). Catalysed by phosphoribosylformylglycinamidine synthase: ABTJ_00888.
- 2-(Formamido)-N1-(5'-phosphoribosyl)acetamidine <=> Aminoimidazole ribotide. ATP + 2-(Formamido)-N1-(5'-phosphoribosyl)acetamidine <=> ADP + Orthophosphate + Aminoimidazole ribotide (R04208, EC 6.3.3.1). Catalysed by phosphoribosylformylglycinamidine cyclo-ligase: ABTJ_00867.
- Aminoimidazole ribotide <=> 5-Carboxyamino-1-(5-phospho-D-ribosyl)imidazole. ATP + Aminoimidazole ribotide + HCO3- <=> ADP + Orthophosphate + 5-Carboxyamino-1-(5-phospho-D-ribosyl)imidazole (R07404, EC 6.3.4.18). Catalysed by 5-(carboxyamino)imidazole ribonucleotide synthase: ABTJ_03817.
- 5-Carboxyamino-1-(5-phospho-D-ribosyl)imidazole <=> 1-(5-Phospho-D-ribosyl)-5-amino-4-imidazolecarboxylate (R07405, EC 5.4.99.18). Catalysed by 5-(carboxyamino)imidazole ribonucleotide mutase: ABTJ_03818.
- 1-(5-Phospho-D-ribosyl)-5-amino-4-imidazolecarboxylate <=> 1-(5'-Phosphoribosyl)-5-amino-4-(N-succinocarboxamide)-imidazole. ATP + 1-(5-Phospho-D-ribosyl)-5-amino-4-imidazolecarboxylate + L-Aspartate <=> ADP + Orthophosphate + 1-(5'-Phosphoribosyl)-5-amino-4-(N-succinocarboxamide)-imidazole (R04591, EC 6.3.2.6). Catalysed by phosphoribosylaminoimidazole-succinocarboxamide synthase: ABTJ_00059.
- 1-(5'-Phosphoribosyl)-5-amino-4-(N-succinocarboxamide)-imidazole <=> 1-(5'-Phosphoribosyl)-5-amino-4-imidazolecarboxamide. 1-(5'-Phosphoribosyl)-5-amino-4-(N-succinocarboxamide)-imidazole <=> Fumarate + 1-(5'-Phosphoribosyl)-5-amino-4-imidazolecarboxamide (R04559, EC 4.3.2.2). Catalysed by adenylosuccinate lyase: ABTJ_01067.
- 1-(5'-Phosphoribosyl)-5-amino-4-imidazolecarboxamide <=> 1-(5'-Phosphoribosyl)-5-formamido-4-imidazolecarboxamide. 10-Formyltetrahydrofolate + 1-(5'-Phosphoribosyl)-5-amino-4-imidazolecarboxamide <=> Tetrahydrofolate + 1-(5'-Phosphoribosyl)-5-formamido-4-imidazolecarboxamide (R04560, EC 2.1.2.3). Catalysed by phosphoribosylaminoimidazolecarboxamide formyltransferase / IMP cyclohydrolase: ABTJ_01355.
- 5'-Phosphoribosylglycinamide <=> 5'-Phosphoribosyl-N-formylglycinamide. Formate + ATP + 5'-Phosphoribosylglycinamide <=> ADP + Orthophosphate + 5'-Phosphoribosyl-N-formylglycinamide (R06974, EC 6.3.1.21). Catalysed by phosphoribosylglycinamide formyltransferase 2: ABTJ_02196.
- (2S,3S)-3-Hydroxy-2-methylbutanoyl-CoA <=> 2-Methylacetoacetyl-CoA. (2S,3S)-3-Hydroxy-2-methylbutanoyl-CoA + NAD+ <=> 2-Methylacetoacetyl-CoA + NADH + H+ (R04203, EC 1.1.1.35). Catalysed by 3-hydroxyacyl-CoA dehydrogenase / enoyl-CoA hydratase / 3-hydroxybutyryl-CoA epimerase: ABTJ_00604; 3-hydroxyacyl-CoA dehydrogenase / enoyl-CoA hydratase / 3-hydroxybutyryl-CoA epimerase / enoyl-CoA isomerase: ABTJ_03469.
- (2S,3S)-3-Hydroxy-2-methylbutanoyl-CoA <=> 2-Methylbut-2-enoyl-CoA. (2S,3S)-3-Hydroxy-2-methylbutanoyl-CoA <=> 2-Methylbut-2-enoyl-CoA + H2O (R04204, EC 4.2.1.17). Catalysed by enoyl-CoA hydratase: ABTJ_02317, ABTJ_02366, ABTJ_03704; 3-hydroxyacyl-CoA dehydrogenase / enoyl-CoA hydratase / 3-hydroxybutyryl-CoA epimerase: ABTJ_00604; 3-hydroxyacyl-CoA dehydrogenase / enoyl-CoA hydratase / 3-hydroxybutyryl-CoA epimerase / enoyl-CoA isomerase: ABTJ_03469.
- 2-Octaprenyl-6-methoxy-1,4-benzoquinone <=> 2-Octaprenyl-3-methyl-6-methoxy-1,4-benzoquinone. 2-Octaprenyl-6-methoxy-1,4-benzoquinone + S-Adenosyl-L-methionine <=> 2-Octaprenyl-3-methyl-6-methoxy-1,4-benzoquinone + S-Adenosyl-L-homocysteine (R04990). Catalysed by demethylmenaquinone methyltransferase / 2-methoxy-6-polyprenyl-1,4-benzoquinol methylase: ABTJ_03423.
- 2-Octaprenyl-3-methyl-5-hydroxy-6-methoxy-1,4-benzoquinone <=> Ubiquinone-8. 2-Octaprenyl-3-methyl-5-hydroxy-6-methoxy-1,4-benzoquinone + S-Adenosyl-L-methionine <=> Ubiquinone-8 + S-Adenosyl-L-homocysteine (R05614, EC 2.1.1.64). Catalysed by 2-polyprenyl-6-hydroxyphenyl methylase / 3-demethylubiquinone-9 3-methyltransferase: ABTJ_03778.
- meso-2,3-Butanediol <=> (S)-Acetoin. meso-2,3-Butanediol + NAD+ <=> (S)-Acetoin + NADH + H+ (R10504, EC 1.1.1.-). Catalysed by (R,R)-butanediol dehydrogenase / meso-butanediol dehydrogenase / diacetyl reductase: ABTJ_01968.
- meso-2,3-Butanediol <=> (R)-Acetoin. meso-2,3-Butanediol + NAD+ <=> (R)-Acetoin + NADH + H+ (R10505, EC 1.1.1.-). Catalysed by meso-butanediol dehydrogenase / (S,S)-butanediol dehydrogenase / diacetyl reductase: ABTJ_01969.
- Very-long-chain acyl-CoA <=> Very-long-chain alpha-carboxyacyl-CoA. ATP + Very-long-chain acyl-CoA + HCO3- <=> ADP + Orthophosphate + Very-long-chain alpha-carboxyacyl-CoA (R13256, EC 6.4.1.-). Catalysed by acetyl-CoA/propionyl-CoA/long-chain acyl-CoA carboxylase, biotin carboxylase, biotin carboxyl carrier protein: ABTJ_02438.
- UDP-glucose <=> D-Glucose 1-phosphate. UTP + D-Glucose 1-phosphate <=> Diphosphate + UDP-glucose (R00289, EC 2.7.7.9). Catalysed by UTP--glucose-1-phosphate uridylyltransferase: ABTJ_03747.
- UDP-glucose <=> alpha,alpha'-Trehalose 6-phosphate. UDP-glucose + alpha-D-Glucose 6-phosphate <=> UDP + alpha,alpha'-Trehalose 6-phosphate (R02737, EC 2.4.1.15). Catalysed by trehalose 6-phosphate synthase: ABTJ_03010.
- alpha,alpha'-Trehalose 6-phosphate <=> alpha,alpha-Trehalose. alpha,alpha'-Trehalose 6-phosphate + H2O <=> alpha,alpha-Trehalose + Orthophosphate (R02778, EC 3.1.3.12). Catalysed by trehalose 6-phosphate phosphatase: ABTJ_03009.
- Enzyme N6-(dihydrolipoyl)lysine + NAD+ <=> Enzyme N6-(lipoyl)lysine + NADH + H+ (R07618, EC 1.8.1.4). Catalysed by dihydrolipoyl dehydrogenase: ABTJ_00519, ABTJ_00758, ABTJ_01970.

## Modules complete in this genome
- Valine/isoleucine biosynthesis, pyruvate => valine / 2-oxobutanoate => isoleucine (M00019)
- Cysteine biosynthesis, serine => cysteine (M00021)
- Shikimate pathway, phosphoenolpyruvate + erythrose-4P => chorismate (M00022)
- Tryptophan biosynthesis, chorismate => tryptophan (M00023)
- Phenylalanine biosynthesis, chorismate => phenylpyruvate => phenylalanine (M00024)
- Histidine biosynthesis, PRPP => histidine (M00026)
- Tyrosine biosynthesis, chorismate => arogenate => tyrosine (M00040)
- Glyoxylate cycle (M00012)
- Threonine biosynthesis, aspartate => homoserine => threonine (M00018)
- Heme biosynthesis, plants and bacteria, glutamate => heme (M00121)
- Leucine biosynthesis, 2-oxoisovalerate => 2-oxoisocaproate (M00432)
- Siroheme biosynthesis, glutamyl-tRNA => siroheme (M00846)

## Related pathways
- Glycolysis / Gluconeogenesis; Citrate cycle (TCA cycle); Pentose phosphate pathway; Ascorbate and aldarate metabolism; Ubiquinone and other terpenoid-quinone biosynthesis; Arginine biosynthesis; Purine metabolism; Alanine, aspartate and glutamate metabolism; Glycine, serine and threonine metabolism; Monobactam biosynthesis; Cysteine and methionine metabolism; Valine, leucine and isoleucine degradation; Valine, leucine and isoleucine biosynthesis; Lysine biosynthesis; Carbapenem biosynthesis; Histidine metabolism; Tryptophan metabolism; Phenylalanine, tyrosine and tryptophan biosynthesis; Novobiocin biosynthesis; Phosphonate and phosphinate metabolism; Cyanoamino acid metabolism; Starch and sucrose metabolism; Streptomycin biosynthesis; Glycerophospholipid metabolism; alpha-Linolenic acid metabolism; Glyoxylate and dicarboxylate metabolism; Butanoate metabolism; Riboflavin metabolism; Pantothenate and CoA biosynthesis; Porphyrin metabolism; Terpenoid backbone biosynthesis; Biosynthesis of various other secondary metabolites; Biosynthesis of various plant secondary metabolites; Biosynthesis of siderophore group nonribosomal peptides
